One subsystem of AGORA2 Lactobacillus reuteri 100 23, a genome-scale metabolic model of Lactobacillus reuteri 100 23, version 2.01: 4 reactions and 8 genes.
Reactions are grouped by the subsystem they have in other AGORA2 strains.

reaction | equation | compartment | EC | gene rule | PMID
glucosyltransferase III (LPS core synthesis) | glucosyl-galactosyl-glucosyl-inner core oligosaccharide lipid A + UDPglucose => glucosyl-glucosyl-galactosyl-glucosyl-inner core oligosaccharide lipid A + H+ + UDP | cytoplasm | 2.4.1.- | LREU23DRAFT_RS08840 or LREU23DRAFT_RS08850 | -
Glucosyltransferase IV, reversible | phosphate + Sucrose <=> D-Fructose + D-Glucose 1-phosphate | cytoplasm | 2.4.1.- | WP_003664667.1 or LREU23DRAFT_RS03700 | -
3-deoxy-manno-octulosonate cytidylyltransferase | CTP + 3-Deoxy-D-manno-2-octulosonate => CMP-3-deoxy-D-manno-octulosonate + Diphosphate | cytoplasm | 2.7.7.38 | LREU23DRAFT_RS07410 or WP_003665791.1 | -
dTDP-4-dehydrorhamnose reductase, reversible | dTDP-4-dehydro-6-deoxy-L-mannose(2-) + H+ + NADPH <=> dTDP-L-rhamnose + NADP+ | cytoplasm | 1.1.1.133 | LREU23DRAFT_RS00120 or LREU23DRAFT_RS02660 or LREU23DRAFT_RS02660 or LREU23DRAFT_RS00120 | -

Genes: LREU23DRAFT_RS08840, LREU23DRAFT_RS08850, WP_003664667.1, LREU23DRAFT_RS03700, LREU23DRAFT_RS07410, WP_003665791.1, LREU23DRAFT_RS00120, LREU23DRAFT_RS02660

Subsystem: Lipopolysaccharide biosynthesis